Pyruvate metabolism in Sutterella wadsworthensis 2 (metagenomic species pangenome msp_0280)
Subsystem of Gut microbiome atlas model msp_0280, a genome-scale metabolic model of Sutterella wadsworthensis 2 (metagenomic species pangenome msp_0280). It holds 11 reactions.
The model file names no subsystems; reactions are grouped by the subsystem or pathway that their identifiers have in BiGG, VMH, KEGG or MetaCyc, so a group may be only a fragment of its pathway.

1. (S)-Malate:NADP+ oxidoreductase(oxaloacetate-decarboxylating) (rxn00159), EC 1.1.1.38, 1.1.1.39, 1.1.1.40, 4.1.1.3
   NAD + L-Malate ⇌ NADH + CO2 + Pyruvate  (cytosol)

2. ATP:pyruvate,water phosphotransferase (rxn00147), EC 2.7.9.2
   H2O + ATP + Pyruvate → Phosphate + AMP + Phosphoenolpyruvate + H+  (cytosol)

3. Acetyl-CoA:formate C-acetyltransferase (rxn00157), EC 2.3.1.54
   CoA + Pyruvate → Acetyl-CoA + Formate  (cytosol)

4. (S)-Malate:NADP+ oxidoreductase(oxaloacetate-decarboxylating) (rxn00161), EC 1.1.1.38, 1.1.1.39, 1.1.1.40, 4.1.1.3
   NADP + L-Malate ⇌ NADPH + CO2 + Pyruvate  (cytosol)

5. (R)-Lactate:NAD+ oxidoreductase (rxn00500), EC 1.1.1.28
   NADH + Pyruvate + H+ → NAD + D-Lactate  (cytosol)

6. (R)-Lactate:ferricytochrome-c 2-oxidoreductase (rxn00146), EC 1.1.2.4, 1.1.2.5
   2 Cytochrome c3+ + D-Lactate → Pyruvate + 2 H+ + 2 Cytochrome c2+  (cytosol)

7. Oxaloacetate carboxy-lyase (rxn00162), EC 4.1.1.3
   Oxaloacetate + H+ → CO2 + Pyruvate  (cytosol)

8. Acetyl adenylate:CoA ligase (AMP-forming) (rxn00176), EC 6.2.1.1
   CoA + Acetyl adenylate → AMP + Acetyl-CoA  (cytosol)

9. Acetate:CoA ligase (AMP-forming) (rxn00226), EC 6.2.1.1
   PPi + Acetyl adenylate → ATP + Acetate + H+  (cytosol)

10. Acetyl phosphate phosphohydrolase (rxn00227), EC 3.6.1.7
   H2O + Acetylphosphate → Phosphate + Acetate + 2 H+  (cytosol)

11. S-(2-Hydroxyacyl)glutathione hydrolase (rxn01274), EC 3.1.2.6
   H2O + (R)-S-Lactoylglutathione → GSH + H+ + D-Lactate  (cytosol)